One subsystem of AGORA2 Yersinia enterocolitica subsp palearctica PhRBD Ye1, a genome-scale metabolic model of Yersinia enterocolitica subsp palearctica PhRBD Ye1, version 2.01: 12 reactions and 18 genes.

reaction | equation | compartment | EC | gene rule | PMID
D-Glutamate hydro-lyase (cyclizing) | D-Glutamate ⇌ 5-Oxo-D-proline + H2O | cytosol | - | IOK_RS01220 | -
glutamate racemase | D-Glutamate ⇌ L-glutamate | cytosol | 5.1.1.3 | 1071969.3.2847.peg | -
L-Alanine Transaminase | 2-Oxoglutarate + L-alanine ⇌ L-glutamate + Pyruvate | cytosol | 2.6.1.2 | 1071969.3.1220.peg | -
ATP:L-glutamate 1-phosphotransferase | ATP + L-glutamate + H+ ⇌ ADP + L-Glutamyl 1-phosphate | cytosol | - | IOK_RS17315 or WP_005157067.1 | -
Glutamine Synthetase | ATP + L-glutamate + Ammonium → ADP + L-glutamine + H+ + phosphate | cytosol | 6.3.1.2 | 1071969.3.3468_18.peg | -
glutaminase | L-glutamine + H2O → L-glutamate + Ammonium | cytosol | 1.4.1.13, 1.4.7.1, 3.5.1.2, 3.5.1.38, 4.3.3.6, 6.3.4.2, 6.3.5.2, 6.3.5.4, 6.3.5.5 | 1071969.3.2799.peg or 1071969.3.3134.peg or 1071969.3.375.peg | -
Glutamate Decarboxylase | L-glutamate + H+ → 4-Aminobutanoate + CO2 | cytosol | 4.1.1.15 | (WP_005163696.1 or IOK_RS06340) or WP_005157082.1 | -
glutamate dehydrogenase (NADP) | L-glutamate + H2O + NADP+ ⇌ 2-Oxoglutarate + H+ + NADPH + Ammonium | cytosol | 1.4.1.4 | 1071969.3.501_8.peg | -
L-Glutamate:NADP+ oxidoreductase (transaminating) | 2 L-glutamate + NADP+ ⇌ 2-Oxoglutarate + L-glutamine + H+ + NADPH | cytosol | 1.4.1.13 | IOK_RS08505 and IOK_RS08510 | -
glutamate synthase (NADH2) | 2-Oxoglutarate + L-glutamine + H+ + NADH → 2 L-glutamate + NAD+ | cytosol | 1.4.1.13 | 1071969.3.2313_1.peg or 1071969.3.2314_2.peg | -
1-pyrroline-5-carboxylate dehydrogenase | 1-Pyrroline-5-carboxylate + 2 H2O + NAD+ → L-glutamate + H+ + NADH | cytosol | 1.5.1.12 | IOK_RS11615 | -
1-pyrroline-5-carboxylate dehydrogenase | L-Glutamate 5-semialdehyde + H2O + NAD+ → L-glutamate + 2 H+ + NADH | cytosol | 1.5.1.12 | IOK_RS11615 | -

Genes: 1071969.3.1220.peg, IOK_RS17315, WP_005157067.1, 1071969.3.3468_18.peg, WP_005163696.1, IOK_RS06340, WP_005157082.1, 1071969.3.501_8.peg, IOK_RS01220, 1071969.3.2799.peg, 1071969.3.3134.peg, 1071969.3.375.peg, IOK_RS08505, IOK_RS08510, 1071969.3.2847.peg, 1071969.3.2313_1.peg, 1071969.3.2314_2.peg, IOK_RS11615

Subsystem: Glutamate metabolism